Murein Recycling in an organism or community that the file does not name
Subsystem of SRR9205751.asm1 (Gibbons-Lab/2021_microbiome_course_data), a genome-scale metabolic model of an organism or community that the file does not name. It holds 35 reactions and 17 genes.
The model file names no subsystems; reactions are grouped by the subsystem or pathway that their identifiers have in BiGG, VMH, KEGG or MetaCyc, so a group may be only a fragment of its pathway.

- D-Alanyl-D-alanine + H2O -> 2 D-Alanine in the cytosol. D-alanine-D-alanine dipeptidase (EC 3.4.13.22), encoded by k141_38_218.
- L-alanine-D-glutamate <-> L-alanine-L-glutamate in the cytosol. L-alanyl-gamma-glutamate epimerase (EC 5.1.1.20), no gene assigned.
- L-alanine-L-glutamate + H2O -> L-Alanine + L-Glutamate in the cytosol. L-alanyl-gamma-L-glutamate peptidase (EC 3.4.13.18), encoded by k141_117_117 or k141_66_131.
- H2O + Two disacharide linked murein units, tripeptide crosslinked tetrapeptide (A2pm->D-ala) (middle of chain) -> Two linked disacharide tetrapeptide and tripeptide murein units (uncrosslinked, middle of chain) in the periplasm. Murein D,D-endopeptidase (murein3px4p) (periplasm), encoded by k141_66_148 or k141_73_55 or k141_90_204.
- Two linked disacharide tetrapeptide and tripeptide murein units (uncrosslinked, middle of chain) -> N-Acetyl-D-glucosamine(anhydrous)N-Acetylmuramyl-tripeptide + N-Acetyl-D-glucosamine(anhydrous)N-Acetylmuramyl-tetrapeptide in the periplasm. Murein lytic transglycosylase (murein4p3p) (periplasm), encoded by k141_16_9 or k141_31_59 or k141_66_145.
- N-Acetyl-D-glucosamine(anhydrous)N-Acetylmuramyl-tripeptide + H2O -> L-alanine-D-glutamate-meso-2,6-diaminoheptanedioate + N-Acetyl-D-glucosamine(anhydrous)N-Acetylmuramic acid in the periplasm. N-Acetyl-D-glucosamine(anhydrous)N-Acetylmuramyl-tripeptide amidase (periplasm), encoded by k141_93_183.
- N-Acetyl-D-glucosamine(anhydrous)N-Acetylmuramic acid [periplasm] + H+ [periplasm] -> N-Acetyl-D-glucosamine(anhydrous)N-Acetylmuramic acid [cytosol] + H+ [cytosol]. GlcNAc-anhMurNAc transport in via proton symport (periplasm), encoded by k141_38_132.
- N-Acetyl-D-glucosamine(anhydrous)N-Acetylmuramic acid + H2O -> N-Acetyl-D-glucosamine + 1,6-anhydrous-N-Acetylmuramate in the cytosol. N-Acetyl-D-glucosamine(anhydrous)N-Acetylmuramyl beta -1,4-N-acetylglucosaminidase, encoded by k141_101_53 or k141_38_84.
- N-Acetyl-D-glucosamine + ATP -> N-Acetyl-D-glucosamine 6-phosphate + ADP + H+ in the cytosol. N-acetylglucosamine kinase (EC 2.7.1.59), no gene assigned.
- 1,6-anhydrous-N-Acetylmuramate + ATP + H2O -> N-acetylmuramate 6-phosphate + ADP + H+ in the cytosol. 1,6-anhydrous-N-Acetylmuramate kinase, no gene assigned.
- N-Acetyl-D-glucosamine(anhydrous)N-Acetylmuramyl-tripeptide [periplasm] + H+ [periplasm] -> N-Acetyl-D-glucosamine(anhydrous)N-Acetylmuramyl-tripeptide [cytosol] + H+ [cytosol]. GlcNAc-anhMurNAc tripeptide transport in via proton symport (periplasm), encoded by k141_38_132.
- N-Acetyl-D-glucosamine(anhydrous)N-Acetylmuramyl-tripeptide + H2O -> L-alanine-D-glutamate-meso-2,6-diaminoheptanedioate + N-Acetyl-D-glucosamine(anhydrous)N-Acetylmuramic acid in the cytosol. N-Acetyl-D-glucosamine(anhydrous)N-Acetylmuramyl-tripeptide amidase, encoded by k141_93_183.
- L-alanine-D-glutamate-meso-2,6-diaminoheptanedioate + ATP + UDP-N-acetylmuramate -> ADP + H+ + Phosphate + UDP-N-acetylmuramoyl-L-alanyl-D-gamma-glutamyl-meso-2,6-diaminopimelate in the cytosol. UDP-N-acetylmuramate:L-alanyl-gamma-D-glutamyl-meso-diaminopimelate ligase, encoded by k141_110_106.
- N-Acetyl-D-glucosamine(anhydrous)N-Acetylmuramyl-tripeptide + H2O -> N-Acetyl-D-glucosamine + 1,6-anhydrous-N-Acetylmuramyl-tripeptide in the cytosol. N-Acetyl-D-glucosamine(anhydrous)N-Acetylmuramyl-tripeptide beta -1,4-N-acetylglucosaminidase, encoded by k141_101_53 or k141_38_84.
- 1,6-anhydrous-N-Acetylmuramyl-tripeptide + H2O -> L-alanine-D-glutamate-meso-2,6-diaminoheptanedioate + 1,6-anhydrous-N-Acetylmuramate in the cytosol. Anhydrous-N-Acetylmuramyl-tripeptide amidase, encoded by k141_93_183.
- N-Acetyl-D-glucosamine(anhydrous)N-Acetylmuramyl-tetrapeptide + H2O -> L-alanine-D-glutamate-meso-2,6-diaminoheptanedioate-D-alanine + N-Acetyl-D-glucosamine(anhydrous)N-Acetylmuramic acid in the periplasm. N-Acetyl-D-glucosamine(anhydrous)N-Acetylmuramyl-tetrapeptide amidase (periplasm), encoded by k141_93_183.
- L-alanine-D-glutamate-meso-2,6-diaminoheptanedioate-D-alanine + H2O -> L-alanine-D-glutamate-meso-2,6-diaminoheptanedioate + D-Alanine in the periplasm. Tetrapeptide L,D-carboxypeptidase (periplasm), encoded by k141_73_55.
- N-Acetyl-D-glucosamine(anhydrous)N-Acetylmuramyl-tetrapeptide + H2O -> D-Alanine + N-Acetyl-D-glucosamine(anhydrous)N-Acetylmuramyl-tripeptide in the periplasm. N-Acetyl-D-glucosamine(anhydrous)N-Acetylmuramyl-tetrapeptide L,D-carboxypeptidase (periplasmic), encoded by k141_73_55.
- N-Acetyl-D-glucosamine(anhydrous)N-Acetylmuramyl-tetrapeptide [periplasm] + H+ [periplasm] -> N-Acetyl-D-glucosamine(anhydrous)N-Acetylmuramyl-tetrapeptide [cytosol] + H+ [cytosol]. GlcNAc-anhMurNAc tetrapeptide transport in via proton symport (periplasm), encoded by k141_38_132.
- N-Acetyl-D-glucosamine(anhydrous)N-Acetylmuramyl-tetrapeptide + H2O -> L-alanine-D-glutamate-meso-2,6-diaminoheptanedioate-D-alanine + N-Acetyl-D-glucosamine(anhydrous)N-Acetylmuramic acid in the cytosol. N-Acetyl-D-glucosamine(anhydrous)N-Acetylmuramyl-tetrapeptide amidase, encoded by k141_93_183.
- L-alanine-D-glutamate-meso-2,6-diaminoheptanedioate-D-alanine + H2O -> L-alanine-D-glutamate-meso-2,6-diaminoheptanedioate + D-Alanine in the cytosol. Tetrapeptide L,D-carboxypeptidase, encoded by k141_90_98.
- L-alanine-D-glutamate-meso-2,6-diaminoheptanedioate-D-alanine + ATP + UDP-N-acetylmuramate -> ADP + H+ + Phosphate + UDP-N-acetylmuramoyl-L-alanyl-D-gamma-glutamyl-meso-2,6-diaminopimelate-D-alanine in the cytosol. UDP-N-acetylmuramate:L-alanyl-gamma-D-glutamyl-meso-diaminopimelate-D-alanine ligase, encoded by k141_110_106.
- H2O + UDP-N-acetylmuramoyl-L-alanyl-D-gamma-glutamyl-meso-2,6-diaminopimelate-D-alanine -> D-Alanine + UDP-N-acetylmuramoyl-L-alanyl-D-gamma-glutamyl-meso-2,6-diaminopimelate in the cytosol. UDP-N-acetylmuramoyl-L-alanyl-D-gamma-glutamyl-meso-2,6-diaminopimelate-D-alanine L,D-carboxypeptidase, encoded by k141_90_98.
- N-Acetyl-D-glucosamine(anhydrous)N-Acetylmuramyl-tetrapeptide + H2O -> D-Alanine + N-Acetyl-D-glucosamine(anhydrous)N-Acetylmuramyl-tripeptide in the cytosol. N-Acetyl-D-glucosamine(anhydrous)N-Acetylmuramyl-tetrapeptide L,D-carboxypeptidase, encoded by k141_90_98.
- N-Acetyl-D-glucosamine(anhydrous)N-Acetylmuramyl-tetrapeptide + H2O -> N-Acetyl-D-glucosamine + 1,6-anhydrous-N-Acetylmuramyl-tetrapeptide in the cytosol. N-Acetyl-D-glucosamine(anhydrous)N-Acetylmuramyl-tetrapeptide beta -1,4-N-acetylglucosaminidase, encoded by k141_101_53 or k141_38_84.
- 1,6-anhydrous-N-Acetylmuramyl-tetrapeptide + H2O -> L-alanine-D-glutamate-meso-2,6-diaminoheptanedioate-D-alanine + 1,6-anhydrous-N-Acetylmuramate in the cytosol. Anhydrous-N-Acetylmuramyl-tetrapeptide amidase, encoded by k141_93_183.
- 1,6-anhydrous-N-Acetylmuramyl-tetrapeptide + H2O -> D-Alanine + 1,6-anhydrous-N-Acetylmuramyl-tripeptide in the cytosol. Anhydrous-N-Acetylmuramyl-tetrapeptide L,D-carboxypeptidase, encoded by k141_90_98.
- H2O + Two disacharide linked murein units, pentapeptide crosslinked tetrapeptide (A2pm->D-ala) (middle of chain) -> Two linked disacharide pentapeptide and tetrapeptide murein units (uncrosslinked, middle of chain) in the periplasm. Murein D,D-endopeptidase (murein5px4p) (periplasm), encoded by k141_66_148 or k141_73_55 or k141_90_204.
- H2O + Three disacharide linked murein units (tetrapeptide crosslinked tetrapeptide (A2pm->D-ala) & tetrapeptide corsslinked tetrapeptide (A2pm->D-ala)) (middle of chain) -> Three disacharide linked murein units (tetrapeptide crosslinked tetrapeptide (A2pm->D-ala), one uncrosslinked tetrapaptide) (middle of chain) in the periplasm. Murein D,D-endopeptidase (murein4px4px4p) (periplasm), encoded by k141_66_148 or k141_73_55 or k141_90_204.
- Three disacharide linked murein units (tetrapeptide crosslinked tetrapeptide (A2pm->D-ala), one uncrosslinked tetrapaptide) (middle of chain) -> N-Acetyl-D-glucosamine(anhydrous)N-Acetylmuramyl-tetrapeptide + Two disacharide linked murein units, tetrapeptide corsslinked tetrapeptide (A2pm->D-ala) (middle of chain) in the periplasm. Murein lytic transglycosylase (murein4px4p4p) (periplasm), encoded by k141_16_9 or k141_31_59 or k141_66_145.
- H2O + Two disacharide linked murein units, tetrapeptide corsslinked tetrapeptide (A2pm->D-ala) (middle of chain) -> Two linked disacharide tetrapeptide murein units (uncrosslinked, middle of chain) in the periplasm. Murein D,D-endopeptidase (murein4px4p) (periplasm), encoded by k141_66_148 or k141_73_55 or k141_90_204.
- Two linked disacharide tetrapeptide murein units (uncrosslinked, middle of chain) -> 2 N-Acetyl-D-glucosamine(anhydrous)N-Acetylmuramyl-tetrapeptide in the periplasm. Murein lytic transglycosylase (murein4p4p) (periplasm), encoded by k141_16_9 or k141_31_59 or k141_66_145.
- H2O + Two disacharide linked murein units, tripeptide crosslinked tripeptide (A2pm->A2pm) (middle of chain) -> Two linked disacharide tripeptide murein units (uncrosslinked, middle of chain) in the periplasm. Murein L,D-endopeptidase (murein3px3p) (periplasm), encoded by k141_38_39 or k141_66_148 or k141_83_76.
- Two linked disacharide tripeptide murein units (uncrosslinked, middle of chain) -> 2 N-Acetyl-D-glucosamine(anhydrous)N-Acetylmuramyl-tripeptide in the periplasm. Murein lytic transglycosylase (murein3p3p) (periplasm), encoded by k141_16_9 or k141_31_59 or k141_66_145.
- H2O + Two disacharide linked murein units, pentapeptide corsslinked tripeptide (A2pm->A2pm) (middle of chain) -> Two linked disacharide pentapeptide and tripeptide murein units (uncrosslinked, middle of chain) in the periplasm. Murein L,D-endopeptidase (murein5px3p) (periplasm), encoded by k141_38_39 or k141_66_148 or k141_83_76.